One subsystem of YL27 (AGStecher/OMM12-Resource), a genome-scale metabolic model of an organism or community that the file does not name: 24 reactions and 6 genes.

1. sucrose glucohydrolase, EC 3.2.1.26, 3.2.1.48
   H2O + Sucrose => D-Glucose + D-Fructose  (cytosol)
   Genes: QQR08079_1 or QQR09054_1 or QQR09059_1

2. ATP:D-glucose 6-phosphotransferase, EC 2.7.1.1, 2.7.1.2
   D-Glucose + ATP => H+ + ADP + D-glucose-6-phosphate  (cytosol)
   Genes: QQR10350_1

3. alpha-D-Glucose 1-phosphate 1,6-phosphomutase, EC 5.4.2.2, 2.7.5.1
   Glucose-1-phosphate <=> D-glucose-6-phosphate  (cytosol)
   Genes: QQR08976_1

4. Amylomaltase (maltotriose), EC 3.2.1.33, 2.4.1.25, 2.4.1.3
   Maltose + Amylotriose <=> D-Glucose + Maltotetraose  (cytosol)

5. Amylomaltase (maltotetraose), EC 3.2.1.33, 2.4.1.25, 2.4.1.3
   Maltose + Maltotetraose <=> D-Glucose + Maltopentaose  (cytosol)

6. Amylomaltase (maltopentaose), EC 3.2.1.33, 2.4.1.25, 2.4.1.3
   Maltose + Maltopentaose <=> D-Glucose + Maltohexaose  (cytosol)

7. Amylomaltase (maltohexaose), EC 3.2.1.33, 2.4.1.25, 2.4.1.3
   Maltose + Maltohexaose <=> D-Glucose + Maltoheptaose  (cytosol)

8. D-Ribose 1,5-phosphomutase, EC 5.4.2.2, 2.7.5.1
   Ribose 1-phosphate <=> ribose-5-phosphate  (cytosol)
   Genes: QQR08976_1

9. alpha-D-Hexose 1-phosphate 1,6-phosphomutase, EC 5.4.2.2, 2.7.5.1
   alpha-D-Hexose 1-phosphate <=> alpha-D-Hexose 6-phosphate  (cytosol)
   Genes: QQR08976_1

10. Maltodextrin glucosidase (maltotriose), EC 3.2.1.20
   H2O + Amylotriose => Maltose + D-Glucose  (cytosol)
   Genes: QQR08079_1

11. maltose glucohydrolase, EC 3.2.1.20
   H2O + Maltose => 2 D-Glucose  (cytosol)
   Genes: QQR08079_1

12. 1,4-alpha-D-Glucan:orthophosphate alpha-D-glucosyltransferase, EC 2.4.1.1
   Phosphate + Starch => Glucose-1-phosphate + Amylose  (cytosol)
   Genes: QQR09929_1

13. glycogen phosphorylase, EC 2.4.1.1
   Phosphate + branching glycogen <=> Glucose-1-phosphate + glycogen(n-1)branch  (cytosol)
   Genes: QQR09929_1

14. alpha-D-glucose 1,6-phosphomutase, EC 5.4.2.2, 2.7.5.1
   Glucose-1-phosphate <=> beta-D-Glucose 6-phosphate  (cytosol)
   Genes: QQR08976_1

15. Maltodextrin glucosidase (dextrin), EC 3.2.1.20
   5 H2O + Dextrin => 6 D-Glucose  (cytosol)
   Genes: QQR08079_1

16. maltose glucohydrolase, EC 3.2.1.20
   H2O + alpha-Maltose => 2 ALPHA-D-GLUCOSE  (cytosol)
   Genes: QQR08079_1

17. ATP:alpha-D-glucose 6-phosphotransferase, EC 2.7.1.1, 2.7.1.2
   ATP + ALPHA-D-GLUCOSE => H+ + ADP + 6-O-phosphonato-alpha-D-glucopyranose  (cytosol)
   Genes: QQR10350_1

18. maltose glucohydrolase, EC 3.2.1.20
   H2O + beta-Maltose => 2 ALPHA-D-GLUCOSE  (cytosol)
   Genes: QQR08079_1

19. sucrose glucohydrolase, EC 3.2.1.20
   H2O + Sucrose => beta-D-Glucose + D-Fructose  (cytosol)
   Genes: QQR08079_1

20. ATP:beta-D-glucose 6-phosphotransferase, EC 2.7.1.1, 2.7.1.2
   beta-D-Glucose + ATP => H+ + ADP + beta-D-Glucose 6-phosphate  (cytosol)
   Genes: QQR10350_1

21. sucrose glucohydrolase, EC 3.2.1.20
   H2O + Sucrose => D-Fructose + ALPHA-D-GLUCOSE  (cytosol)
   Genes: QQR08079_1

22. D-Ribose 1,5-phosphomutase, EC 5.4.2.2, 2.7.5.1
   Ribose 1-phosphate <=> alpha-D-Ribose 5-phosphate  (cytosol)
   Genes: QQR08976_1

23. R06185, EC 2.4.1.1
   Phosphate + Dextrin => Glucose-1-phosphate + Amylose  (cytosol)
   Genes: QQR09929_1

24. maltodextrin glucosidase, EC 3.2.1.20
   3 H2O + Maltodextrin => 4 D-Glucose  (cytosol)
   Genes: QQR08079_1

Subsystem: glycogen degradation I